superpathway of chorismate metabolism in Adlercreutzia mucosicola
Subsystem of 580026.0 (lanl/friendlyNets), a genome-scale metabolic model of Adlercreutzia mucosicola. It holds 4 reactions and 3 genes.
The model file names no subsystems; reactions are grouped by the subsystem or pathway that their identifiers have in BiGG, VMH, KEGG or MetaCyc, so a group may be only a fragment of its pathway.

1. 1,4-dihydroxy-2-naphthoate octaprenyltransferase (rxn08333_c0), EC 2.5.1.74
   1-4-Dihydroxy-2-naphthoate + Farnesylfarnesylgeraniol -> 2-Demethylmenaquinol 8 + CO2 + PPi  (cytosol)
   Genes: WP_084636213.1

2. S-adenosylmethione:2-demthylmenaquinole methyltransferase (menaquinone 8) (rxn08130_c0), EC 2.1.1.163
   S-Adenosyl-L-methionine + 2-Demethylmenaquinol 8 <-> S-Adenosyl-homocysteine + H+ + Menaquinol 8  (cytosol)
   Genes: WP_028026958.1

3. GTP 7,8-8,9-dihydrolase (rxn00299_c0), EC 3.5.4.16
   H2O + GTP -> Formate + H+ + 7,8-Dihydroneopterin 3'-triphosphate  (cytosol)
   Genes: WP_028026052.1

4. 5-demethylubiquinone-8 methyltransferase (rxn40674_c0), EC 2.1.1.64
   S-Adenosyl-L-methionine + 2-Octaprenyl-3-methyl-5-hydroxy-6-methoxy-1,4-benzoquinone -> S-Adenosyl-homocysteine + H+ + Ubiquinol-8  (cytosol)

Genes: WP_084636213.1, WP_028026052.1, WP_028026958.1